Heme synthesis in Actinomyces oris K20
Subsystem of AGORA2 Actinomyces oris K20, a genome-scale metabolic model of Actinomyces oris K20, version 2.01. It holds 4 reactions and 6 genes.

1. Coproporphyrinogen Oxidase (O2 Required), EC 1.3.3.3
   Coproporphyrinogen III + 2 H+ + O2 => 2 CO2 + 2 H2O + Protoporphyrinogen IX  (cytosol)
   Genes: g.27961.CDS.1874

2. Ferrochelatase, Cytosol
   Fe2+ + Protoporphyrin => 2 H+ + Protoheme  (cytosol)
   Genes: g.27961.CDS.1525 or g.27961.CDS.658

3. glutamate-1-semialdehyde aminotransferase, EC 5.4.3.8
   L-Glutamate 1-semialdehyde <=> 5-Amino-4-oxopentanoate  (cytosol)
   Genes: g.27961.CDS.1341 or g.27961.CDS.925

4. Porphobilinogen Synthase, EC 4.2.1.24
   2 5-Amino-4-oxopentanoate => 2 H2O + H+ + Porphobilinogen  (cytosol)
   Genes: g.27961.CDS.708